# Phosphotransferase system (PTS) - Brachybacterium sp. NBEC-018
KEGG pathway brha02060
Organism: Brachybacterium sp. NBEC-018 (Prokaryotes > Bacteria > Actinomycetota > Brachybacterium)
Genes are placed on KEGG's reference pathway by orthology. The organism may not use every step.
Only part of this genome's gene assignments is listed here.
Class: Environmental Information Processing > Membrane transport

The phosphoenolpyruvate (PEP)-dependent phosphotransferase system (PTS) is a major mechanism used by bacteria for uptake of carbohydrates, particularly hexoses, hexitols, and disaccharides, where the source of energy is from PEP. The PTS consists of two general components, enzyme I (EI) and histidine phosphocarrier protein (HPr), and of membrane-bound sugar specific permeases (enzymes II). Each enzyme II (EII) complex consists of one or two hydrophobic integral membrane domains (domains C and D) and two hydrophilic domains (domains A and B). EII complexes may exist as distinct proteins or as a single multidomain protein. The PTS catalyzes the uptake of carbohydrates and their conversion into their respective phosphoesters during transport. There are four successive phosphoryl transfers in the PTS. Initial autophosphorylation of EI, using PEP as a substrate, is followed by transfer of the phosphoryl group from EI to HPr. EIIA catalyzes the self-phosphoryl transfer from HPr after which the phosphoryl group is transferred to histidine or cysteine residues of EIIB. The sugar is transported through the membrane-bound EIIC and is phosphorylated by the appropriate sugar-specific EIIB.

## Interactions and regulation (reference wiring, genes placed by orthology)
- ptsP activates NLU66_01200 [ptsH]/NLU66_17045 [ptsH] by phosphorylation.
- NLU66_01200 [ptsH]/NLU66_17045 [ptsH] activates nagE, NLU66_01795 [bglF], NLU66_17035 [mtlA], the complex of NLU66_15540 [gatB] + NLU66_00995 [gatA] and the complex of NLU66_05220 [ulaA] + NLU66_05225 [ulaC] by phosphorylation.
- nagE is linked to N-Acetyl-D-glucosamine 6-phosphate (relation type not given).
- NLU66_01795 [bglF] is linked to Arbutin 6-phosphate/Salicin 6-phosphate (relation type not given).
- The complex of NLU66_15540 [gatB] + NLU66_00995 [gatA] is linked to Galactitol 1-phosphate (relation type not given).
- NLU66_17035 [mtlA] is linked to D-Mannitol 1-phosphate (relation type not given).
- The complex of NLU66_05220 [ulaA] + NLU66_05225 [ulaC] is linked to L-Ascorbate 6-phosphate (relation type not given).
- NLU66_01200 [ptsH]/NLU66_17045 [ptsH] activates NLU66_08510 [fruA] by phosphorylation.
- NLU66_08515 [fruK] is linked to beta-D-Fructose 1,6-bisphosphate (relation type not given).
- N-Acetyl-D-glucosamine is linked to nagE (relation type not given).
- Arbutin/Salicin is linked to NLU66_01795 [bglF] (relation type not given).
- Galactitol is linked to the complex of NLU66_15540 [gatB] + NLU66_00995 [gatA] (relation type not given).
- Mannitol is linked to NLU66_17035 [mtlA] (relation type not given).
- Ascorbate is linked to the complex of NLU66_05220 [ulaA] + NLU66_05225 [ulaC] (relation type not given).

## Genes
- NLU66_08515: 1-phosphofructokinase family hexose kinase [K00882; EC 2.7.1.56]
- NLU66_01795: glucose PTS transporter subunit IIA [K02757; EC 2.7.1.-]
- NLU66_08510: fructose-specific PTS transporter subunit EIIC [K02770; EC 2.7.1.202]
- NLU66_00995: PTS sugar transporter subunit IIA [K02773; EC 2.7.1.200]
- NLU66_15540: PTS lactose transporter subunit IIB [K02774; EC 2.7.1.200]
- NLU66_01200: HPr family phosphocarrier protein [K02784]
- NLU66_17045: HPr family phosphocarrier protein [K02784]
- NLU66_17035: PTS sugar transporter subunit IIA [K02800; EC 2.7.1.197]
- nagE (NLU66_11010): N-acetylglucosamine-specific PTS transporter subunit IIBC [K02804; EC 2.7.1.193]
- NLU66_05225: PTS sugar transporter subunit IIA [K02821; EC 2.7.1.194]
- NLU66_05220: PTS ascorbate transporter subunit IIC [K03475]
- ptsP (NLU66_17055): phosphoenolpyruvate--protein phosphotransferase [K08483; EC 2.7.3.9]
